Pyruvate metabolism in Streptococcus pneumoniae GA05578
Subsystem of AGORA2 Streptococcus pneumoniae GA05578, a genome-scale metabolic model of Streptococcus pneumoniae GA05578, version 2.01. It holds 15 reactions and 18 genes.

reaction | equation | compartment | EC | gene rule | PMID
ACALD: acetaldehyde dehydrogenase (acetylating) | Acetaldehyde + CoA + NAD+ <-> Acetyl-CoA + H+ + NADH | cytosol | 1.2.1.10 | CN76_RS12800 | -
ACCOACL: Acetyl-CoA:carbon-dioxide ligase (ADP-forming) | Acetyl-CoA + Carboxybiotin-carboxyl-carrier protein -> Holocarboxylase (biotin covalent bound to Lys residue of apoC) + Malonyl-CoA | cytosol | 6.4.1.2 | CN76_RS05110 and CN76_RS05115 | -
PTAr: phosphotransacetylase | Acetyl-CoA + phosphate <-> Acetyl phosphate + CoA | cytosol | 2.3.1.8 | CN76_RS08165 | -
ACKr: acetate kinase | Acetate + ATP <-> Acetyl phosphate + ADP | cytosol | 2.7.2.1 | CN76_RS12885 | -
ALCD19: alcohol dehydrogenase (glycerol) | D-Glyceraldehyde + H+ + NADH <-> Glycerol + NAD+ | cytosol | 1.1.1.1 | CN76_RS12800 or CN76_RS11795 or CN76_RS04590 | -
LCADi: Lactaldehyde Dehydrogenase | H2O + (S)-lactaldehyde + NAD+ -> 2 H+ + L-lactate + NADH | cytosol | 1.2.1.22 | CN76_RS13545 | -
L_LACD: L-Lactate dehydrogenase, irreversible | 2 Ferricytochrome c + L-lactate -> 2 Ferrocytochrome C + 2 H+ + Pyruvate | cytosol | - | CN76_RS08600 | -
PFL: pyruvate formate lyase | CoA + Pyruvate -> Acetyl-CoA + Formate | cytosol | 2.3.1.54 | (CN76_RS05275 or CN76_RS04430) or (CN76_RS12515 or CN76_RS04400) | -
PYROX: pyruvate oxidase | H+ + O2 + phosphate + Pyruvate -> Acetyl phosphate + CO2 + Hydrogen peroxide | cytosol | 1.2.3.3 | CN76_RS06415 | -
L_LACD2: L-Lactate dehydrogenase (ubiquinone) | L-lactate + Ubiquinone-8 -> Pyruvate + Ubiquinol-8 | cytosol | 1.1.2.3 | CN76_RS08600 | -
L_LACD3: L-Lactate dehydrogenase (menaquinone) | L-lactate + Menaquinone 8 -> Menaquinol 8 + Pyruvate | cytosol | 1.1.2.3 | CN76_RS08600 | -
PPCr: phosphoenolpyruvate carboxylase, reversible | H+ + Oxaloacetate + phosphate <-> CO2 + H2O + Phosphoenolpyruvate | cytosol | 4.1.1.31 | CN76_RS08005 | -
DHAPT: Dihydroxyacetone phosphotransferase | glycerone + Phosphoenolpyruvate -> Dihydroxyacetone phosphate + Pyruvate | cytosol | 2.7.1.121 | CN76_RS08405 or CN76_RS08405 | -
GLYOX: Hydroxyacylglutathione Hydrolase | H2O + (R)-S-lactoylglutathionate(1-) -> Reduced glutathione + H+ + D-lactate | cytosol | 3.1.2.6 | CN76_RS10840 | -
LGTHL: Lactoylglutathione Lyase | Reduced glutathione + methylglyoxal -> (R)-S-lactoylglutathionate(1-) | cytosol | 4.4.1.5 | CN76_RS07565 | -